One subsystem of manualGapfilling (sysbiolux/ISB705MetabolicNetworkModeling), a genome-scale metabolic model of Arabidopsis thaliana: 10 reactions and 67 genes.

1. omega-3 fatty acid desaturase, chloroplast (FAD7) (FADD)
   2 6-Hydroxynicotinate + Oxygen_c → 2 2,5-Dihydroxypyridine + 2 CO2_c  (unknownCompartment3)
   Genes: PDS3 [AT4G14210]
   Note: GENE_LIST: AT4G14210
Gene Name:
Enzyme Name: omega-3 fatty acid desaturase, chloroplast (FAD7) (FADD)
EC: 1.14.99.-

2. L-aspartate oxidase family
   L-Aspartate_c + Oxygen_c → H2O2 + Iminoaspartate  (unknownCompartment3)
   Genes: AO [AT5G14760]
   Note: GENE_LIST: AT5G14760
Gene Name:
Enzyme Name: L-aspartate oxidase family
EC: 1.4.3.16

3. QS (QUINOLINATE SYNTHASE), quinolinate synthetase A
   Glycerone phosphate_c + Iminoaspartate → 2 H2O_c + Orthophosphate_c + Pyridine-2,3-dicarboxylate  (unknownCompartment3)
   Genes: QS [AT5G50210]
   Note: GENE_LIST: AT5G50210
Gene Name: QS
Enzyme Name: QS (QUINOLINATE SYNTHASE), quinolinate synthetase A
EC: G50210 QS; QS (QUINOLINATE SYNTHASE); quinolinate synthetase A  [SP:tr:Q9FGS4_ARATH

4. carbon-nitrogen hydrolase family protein
   ATP_c + Deamino-NAD+ + H2O_c + L-Glutamine_c → AMP_c + L-Glutamate_c + NAD+ + Pyrophosphate_c  (unknownCompartment3)
   Genes: AT1G55090
   Note: GENE_LIST: AT1G55090
Gene Name:
Enzyme Name: carbon-nitrogen hydrolase family protein
EC: 6.3.5.1

5. nicotinate phosphoribosyltransferase family protein , NAPRTase family protein
   Nicotinate D-ribonucleotide + Pyrophosphate_c ⇌ 5-Phospho-alpha-D-ribose 1-diphosphate + Nicotinate  (unknownCompartment3)
   Genes: NAPRT2 [AT2G23420]
   Note: GENE_LIST: AT2G23420
Gene Name: no gene name found ath00760.gene
Enzyme Name: nicotinate phosphoribosyltransferase family protein , NAPRTase family protein
EC: 2.4.2.11

6. quinolinate phosphoribosyl transferase family protein
   5-Phospho-alpha-D-ribose 1-diphosphate + Pyridine-2,3-dicarboxylate → CO2_c + Nicotinate D-ribonucleotide + Pyrophosphate_c  (unknownCompartment3)
   Genes: QPT [AT2G01350]
   Note: GENE_LIST: AT2G01350
Gene Name:
Enzyme Name: quinolinate phosphoribosyl transferase family protein
EC: 2.4.2.19

7. acid phosphatase survival protein SurE, putative
   H2O_c + Nicotinate D-ribonucleotide ⇌ Nicotinate D-ribonucleoside + Orthophosphate_c  (unknownCompartment3)
   Genes: AT1G72880 or AT4G14930
   Note: GENE_LIST: AT1G72880 AT4G14930
Gene Name:
Enzyme Name: acid phosphatase survival protein SurE, putative
EC: 3.1.3.5

8. protein kinase (ADK1)
   ATP_c + Nicotinate D-ribonucleoside → ADP_c + Nicotinate D-ribonucleotide  (unknownCompartment3)
   Genes: CKL13 [AT1G04440] or APK2A [AT1G14370] or CDKB2;2 [AT1G20930] or AT1G24650 or HSL1 [AT1G28440] or CIPK23 [AT1G30270] or CDPK2 [AT1G35670] or SK42 [AT1G57870] or TMK1 [AT1G66150] or CPK30 [AT1G74740] or CLV1 [AT1G75820] or CDKB2;1 [AT1G76540] or MPK17 [AT2G01450] or CPK6 [AT2G17290] or SKdZeta [AT2G30980] or CPK20 [AT2G38910] or AT3G49370 or SNRK2.2 [AT3G50500] or CRK [AT3G50530] or CPK13 [AT3G51850] or SRPK4 [AT3G53030] or PBL1 [AT3G55450] or AT3G56760 or CPK32 [AT3G57530] or CR4 [AT3G59420] or SK32 [AT4G00720] or CPK22 [AT4G04710] or CPK21 [AT4G04720] or CPK23 [AT4G04740] or AT4G08800 or CPK4 [AT4G09570] or CKI1 [AT4G14340] or AT4G17660 or BIN2 [AT4G18710] or CDPK6 [AT4G23650] or CKL6 [AT4G28540] or ckl4 [AT4G28860] or ckl3 [AT4G28880] or OST1 [AT4G33950] or CST [AT4G35600] or MPK14 [AT4G36450] or CPK26 [AT4G38230] or SNRK2.7 [AT4G40010] or CPK1 [AT5G04870] or CPK17 [AT5G12180] or CPK34 [AT5G19360] or AT5G22840 or AT5G22850 or CDPK9 [AT5G23580] or AT5G25930 or SK 11 [AT5G26751] or SnRK1.3 [AT5G39440] or ckl8 [AT5G43320] or AT5G47070 or SNRK2.5 [AT5G63650] or SNRK2.3 [AT5G66880]
   Note: GENE_LIST: AT1G04440 AT1G14370 AT1G20930 AT1G24650 AT1G28440 AT1G30270 AT1G35670 AT1G57870 AT1G66150 AT1G74740 AT1G75820 AT1G76540 AT2G01450 AT2G17290 AT2G30980 AT2G38910 AT3G49370 AT3G50500 AT3G50530 AT3G51850 AT3G53030 AT3G55450 AT3G56760 AT3G57530 AT3G59420 AT4G00720 AT4G04710 AT4G04720 AT4G04740 AT4G08800 AT4G09570 AT4G14340 AT4G17660 AT4G18710 AT4G23650 AT4G28540 AT4G28860 AT4G28880 AT4G33950 AT4G35600 AT4G36450 AT4G38230 AT4G40010 AT5G04870 AT5G12180 AT5G19360 AT5G22840 AT5G22850 AT5G23580 AT5G25930 AT5G26751 AT5G39440 AT5G43320 AT5G47070 AT5G63650 AT5G66880
Gene Name:
Enzyme Name: prote

9. acid phosphatase survival protein SurE, putative
   H2O_c + Nicotinamide D-ribonucleotide → N-Ribosylnicotinamide + Orthophosphate_c  (unknownCompartment3)
   Genes: AT1G72880 or AT4G14930
   Note: GENE_LIST: AT1G72880 AT4G14930
Gene Name:
Enzyme Name: acid phosphatase survival protein SurE, putative
EC: 3.1.3.5

10. IAA-amino acid hydrolase 1 (ILR1)
   H2O_c + Maleamate → Maleic acid + NH3_c  (unknownCompartment3)
   Genes: ILR1 [AT3G02875] or ATCES1 [AT4G22330] or ILL1 [AT5G56650]
   Note: GENE_LIST: AT3G02875 AT4G22330 AT5G56650
Gene Name:
Enzyme Name: IAA-amino acid hydrolase 1 (ILR1)
EC: 3.5.1.-

Genes: PDS3, AT1G55090, AO, AT1G72880, AT4G14930, CKL13, APK2A, CDKB2;2, AT1G24650, HSL1, CIPK23, CDPK2, SK42, TMK1, CPK30, CLV1, CDKB2;1, MPK17, CPK6, SKdZeta, CPK20, AT3G49370, SNRK2.2, CRK, CPK13, SRPK4, PBL1, AT3G56760, CPK32, CR4, SK32, CPK22, CPK21, CPK23, AT4G08800, CPK4, CKI1, AT4G17660, BIN2, CDPK6, CKL6, ckl4, ckl3, OST1, CST, MPK14, CPK26, SNRK2.7, CPK1, CPK17, CPK34, AT5G22840, AT5G22850, CDPK9, AT5G25930, SK 11, SnRK1.3, ckl8, AT5G47070, SNRK2.5, SNRK2.3, QPT, ILR1, ATCES1, ILL1, NAPRT2, QS

Subsystem: Nicotinate and nicotinamide metabolism